v4.1.2 (Halion1/dFBA-Y.lipo): Peroxisome
Organism: Yarrowia lipolytica
83 reactions and 24 genes.

1. acetyl-CoA C-acyltransferase (palmitoyl-CoA), EC 2.3.1.16
   3-oxooctadecanoyl-CoA + CoA -> acetyl-CoA + palmitoyl-CoA  (peroxisome)
   Genes: YALI0E18568g
   Note: Reaction included due to orthology and bidirectional BLAST with S. cerevisiae gene, added by getModelFromHomology

2. carnitine O-acetyltransferase, EC 2.3.1.7
   (R)-carnitine + acetyl-CoA -> CoA + O-acetylcarnitine  (peroxisome)
   Genes: YALI0B10340g
   Note: Reaction included due to orthology with S. cerevisiae gene, added by getModelFromHomology

3. acyl-CoA oxidase (hexadecanoyl-CoA), EC 1.3.3.6
   oxygen + palmitoyl-CoA -> hexadec-2-enoyl-CoA + hydrogen peroxide  (peroxisome)
   Genes: YALI0D24750g

4. fatty-acid--CoA ligase (hexadecanoate), EC 6.2.1.3
   ATP + CoA + palmitate <-> AMP + palmitoyl-CoA + diphosphate  (peroxisome)
   Genes: YALI0E16016g
   Note: Reaction included due to orthology with S. cerevisiae gene

5. acetyl-CoA C-acyltransferase (tetracosanoyl-CoA), EC 2.3.1.16
   3-oxohexacosanoyl-CoA + CoA -> acetyl-CoA + tetracosanoyl-CoA  (peroxisome)
   Genes: YALI0E18568g
   Note: Reaction included due to orthology and bidirectional BLAST with S. cerevisiae gene, added by getModelFromHomology

6. acyl-CoA oxidase (tetracosanoyl-CoA), EC 1.3.3.6
   oxygen + tetracosanoyl-CoA -> hydrogen peroxide + trans-tetracos-2-enoyl-CoA  (peroxisome)
   Genes: YALI0E32835g or YALI0E06567g or YALI0D24750g or YALI0C23859g or YALI0E27654g or YALI0F10857g
   Evidence: PMID 12697341
   Note: POX2, POX4, POX5

7. acetyl-CoA C-acyltransferase (myristoyl-CoA), EC 2.3.1.16
   3-oxopalmitoyl-CoA + CoA -> acetyl-CoA + myristoyl-CoA  (peroxisome)
   Genes: YALI0E18568g
   Note: Reaction included due to orthology and bidirectional BLAST with S. cerevisiae gene, added by getModelFromHomology

8. acyl-CoA oxidase (tetradecanoyl-CoA), EC 1.3.3.6
   myristoyl-CoA + oxygen -> hydrogen peroxide + trans-tetradec-2-enoyl-CoA  (peroxisome)
   Genes: YALI0D24750g

9. fatty-acid--CoA ligase (tetradecanoate), EC 6.2.1.3
   ATP + CoA + myristate <-> AMP + myristoyl-CoA + diphosphate  (peroxisome)
   Genes: YALI0E16016g
   Note: Reaction included due to orthology with S. cerevisiae gene

10. acetyl-CoA C-acyltransferase (lauroyl-CoA), EC 2.3.1.16
   3-oxotetradecanoyl-CoA + CoA -> acetyl-CoA + lauroyl-CoA  (peroxisome)
   Genes: YALI0E18568g
   Note: Reaction included due to orthology and bidirectional BLAST with S. cerevisiae gene, added by getModelFromHomology

11. acyl-CoA oxidase (dodecanoyl-CoA), EC 1.3.3.6
   lauroyl-CoA + oxygen -> hydrogen peroxide + trans-dodec-2-enoyl-CoA  (peroxisome)
   Genes: YALI0D24750g

12. fatty-acid--CoA ligase (dodecanoate), EC 6.2.1.3
   ATP + CoA + laurate <-> AMP + lauroyl-CoA + diphosphate  (peroxisome)
   Genes: YALI0E16016g
   Note: Reaction included due to orthology with S. cerevisiae gene

13. acetyl-CoA C-acyltransferase (octanoyl-CoA), EC 2.3.1.16
   3-oxodecanoyl-CoA + CoA -> acetyl-CoA + octanoyl-CoA  (peroxisome)
   Genes: YALI0E18568g
   Note: Reaction included due to orthology and bidirectional BLAST with S. cerevisiae gene, added by getModelFromHomology

14. fatty-acid--CoA ligase (octanoate), EC 6.2.1.3
   ATP + CoA + octanoate <-> AMP + octanoyl-CoA + diphosphate  (peroxisome)
   Genes: YALI0E16016g
   Note: Reaction included due to orthology with S. cerevisiae gene

15. acyl-CoA oxidase (octanoyl-CoA), EC 1.3.3.6
   octanoyl-CoA + oxygen -> hydrogen peroxide + trans-oct-2-enoyl-CoA  (peroxisome)
   Genes: YALI0D24750g or YALI0D27654g or YALI0C23859g
   Evidence: PMID 12697341
   Note: POX3, POX4, POX5

16. acetyl-CoA C-acyltransferase (decanoyl-CoA), EC 2.3.1.16
   3-oxolauroyl-CoA + CoA -> acetyl-CoA + decanoyl-CoA  (peroxisome)
   Genes: YALI0E18568g
   Note: Reaction included due to orthology and bidirectional BLAST with S. cerevisiae gene, added by getModelFromHomology

17. acyl-CoA oxidase (decanoyl-CoA), EC 1.3.3.6
   decanoyl-CoA + oxygen -> hydrogen peroxide + trans-dec-2-enoyl-CoA  (peroxisome)
   Genes: YALI0D24750g

18. fatty-acid--CoA ligase (decanoate), EC 6.2.1.3
   ATP + CoA + decanoate <-> AMP + decanoyl-CoA + diphosphate  (peroxisome)
   Genes: YALI0E16016g
   Note: Reaction included due to orthology with S. cerevisiae gene

19. alanine glyoxylate aminotransferase, EC 2.6.1.44
   glyoxylate + L-alanine -> L-glycine + pyruvate  (cytoplasm)
   Genes: YALI0E16643g
   Note: Reaction included due to bidirectional BLAST with S. cerevisiae gene, added by getModelFromHomology

20. carnitine O-acetyltransferase, EC 2.3.1.7
   (R)-carnitine + acetyl-CoA -> CoA + O-acetylcarnitine  (cytoplasm)
   Genes: YALI0F21197g
   Evidence: PMID 11329169
   Note: Reaction included due to orthology and bidirectional BLAST with S. cerevisiae gene, added by getModelFromHomology

21. carnitine O-acetyltransferase, EC 2.3.1.7
   CoA + O-acetylcarnitine -> (R)-carnitine + acetyl-CoA  (mitochondrion)
   Genes: YALI0B10340g
   Note: Reaction included due to orthology with S. cerevisiae gene, added by getModelFromHomology

22. catalase, EC 1.11.1.6
   2 hydrogen peroxide -> 2 H2O + oxygen  (cytoplasm)
   Genes: YALI0E34265g or YALI0E34749g or YALI0F30987g
   Evidence: PMID 3536508

23. catalase, EC 1.11.1.6
   2 hydrogen peroxide -> 2 H2O + oxygen  (peroxisome)
   Genes: YALI0E34265g or YALI0E34749g or YALI0F30987g
   Evidence: PMID 9931255

24. isocitrate dehydrogenase (NADP), EC 1.1.1.42
   isocitrate + NADP(+) -> 2-oxoglutarate + CO2 + NADPH  (cytoplasm)
   Genes: YALI0F04095g
   Evidence: PMID 9175438
   Note: Reaction included due to orthology and bidirectional BLAST with S. cerevisiae gene, added by getModelFromHomology

25. mevalonate kinase (atp), EC 2.7.1.36
   (R)-mevalonate + ATP -> (R)-5-phosphomevalonic acid + ADP + H+  (cytoplasm)
   Genes: YALI0B16038g
   Note: Reaction included due to orthology with S. cerevisiae gene, added by getModelFromHomology

26. mevalonate kinase (ctp), EC 2.7.1.36
   (R)-mevalonate + CTP -> (R)-5-phosphomevalonic acid + CDP + H+  (cytoplasm)
   Genes: YALI0B16038g
   Note: Reaction included due to orthology with S. cerevisiae gene, added by getModelFromHomology

27. mevalonate kinase (gtp), EC 2.7.1.36
   (R)-mevalonate + GTP -> (R)-5-phosphomevalonic acid + GDP + H+  (cytoplasm)
   Genes: YALI0B16038g
   Note: Reaction included due to orthology with S. cerevisiae gene, added by getModelFromHomology

28. mevalonate kinase (UTP), EC 2.7.1.36
   (R)-mevalonate + UTP -> (R)-5-phosphomevalonic acid + H+ + UDP  (cytoplasm)
   Genes: YALI0B16038g
   Note: Reaction included due to orthology with S. cerevisiae gene, added by getModelFromHomology

29. NAD diphosphatase, EC 3.6.1.22
   H2O + NAD -> AMP + 2 H+ + NMN  (peroxisome)
   Genes: YALI0F08283g
   Note: Reaction included due to orthology with S. cerevisiae gene, added by getModelFromHomology

30. isocitrate dehydrogenase, EC 1.1.1.42
   isocitrate + NADP(+) -> 2-oxoglutarate + CO2 + NADPH  (mitochondrion)
   Genes: YALI0F04095g
   Evidence: PMID 1989987, 8099357
   Note: Reaction included due to bidirectional BLAST with S. cerevisiae gene, added by getModelFromHomology

31. fatty-acid--CoA ligase (dodecanoate), ER membrane, EC 6.2.1.3
   CoA + ATP + laurate <-> lauroyl-CoA + AMP + diphosphate  (endoplasmic reticulum membrane)
   Genes: YALI0D17864g
   Evidence: PMID 22345606
   Note: Reaction included due to orthology and bidirectional BLAST with S. cerevisiae gene, added by getModelFromHomology

32. fatty-acid--CoA ligase (tetradecanoate), ER membrane, EC 6.2.1.3
   CoA + ATP + myristate <-> myristoyl-CoA + AMP + diphosphate  (endoplasmic reticulum membrane)
   Genes: YALI0D17864g
   Evidence: PMID 22345606
   Note: Reaction included due to orthology and bidirectional BLAST with S. cerevisiae gene, added by getModelFromHomology

33. fatty-acid--CoA ligase (hexadecanoate), ER membrane, EC 6.2.1.3
   CoA + ATP + palmitate <-> palmitoyl-CoA + AMP + diphosphate  (endoplasmic reticulum membrane)
   Genes: YALI0D17864g
   Evidence: PMID 22345606
   Note: Reaction included due to orthology and bidirectional BLAST with S. cerevisiae gene, added by getModelFromHomology

34. fatty-acid--CoA ligase (hexadecenoate), ER membrane, EC 6.2.1.3
   CoA + ATP + palmitoleate <-> palmitoleoyl-CoA + AMP + diphosphate  (endoplasmic reticulum membrane)
   Genes: YALI0D17864g
   Evidence: PMID 22345606
   Note: Reaction included due to orthology and bidirectional BLAST with S. cerevisiae gene, added by getModelFromHomology

35. fatty-acid--CoA ligase (octadecanoate), ER membrane, EC 6.2.1.3
   CoA + ATP + stearate <-> stearoyl-CoA + AMP + diphosphate  (endoplasmic reticulum membrane)
   Genes: YALI0D17864g
   Evidence: PMID 22345606
   Note: Reaction included due to orthology and bidirectional BLAST with S. cerevisiae gene, added by getModelFromHomology

36. fatty-acid--CoA ligase (octadecenoate), ER membrane, EC 6.2.1.3
   CoA + ATP + oleate <-> oleoyl-CoA + AMP + diphosphate  (endoplasmic reticulum membrane)
   Genes: YALI0D17864g
   Evidence: PMID 22345606
   Note: Reaction included due to orthology and bidirectional BLAST with S. cerevisiae gene, added by getModelFromHomology

37. fatty-acid--CoA ligase (dodecanoate), lipid particle, EC 6.2.1.3
   CoA + ATP + laurate <-> diphosphate + AMP + lauroyl-CoA  (lipid particle)
   Genes: YALI0D17864g
   Evidence: PMID 22345606
   Note: Reaction included due to orthology and bidirectional BLAST with S. cerevisiae gene, added by getModelFromHomology

38. fatty-acid--CoA ligase (tetradecanoate), lipid particle, EC 6.2.1.3
   CoA + ATP + myristate <-> diphosphate + AMP + myristoyl-CoA  (lipid particle)
   Genes: YALI0D17864g
   Evidence: PMID 22345606
   Note: Reaction included due to orthology and bidirectional BLAST with S. cerevisiae gene, added by getModelFromHomology

39. fatty-acid--CoA ligase (hexadecanoate), lipid particle, EC 6.2.1.3
   CoA + ATP + palmitate <-> diphosphate + AMP + palmitoyl-CoA  (lipid particle)
   Genes: YALI0D17864g
   Evidence: PMID 22345606
   Note: Reaction included due to orthology and bidirectional BLAST with S. cerevisiae gene, added by getModelFromHomology

40. fatty-acid--CoA ligase (hexadecenoate), lipid particle, EC 6.2.1.3
   CoA + ATP + palmitoleate <-> diphosphate + AMP + palmitoleoyl-CoA  (lipid particle)
   Genes: YALI0D17864g
   Evidence: PMID 22345606
   Note: Reaction included due to orthology and bidirectional BLAST with S. cerevisiae gene, added by getModelFromHomology

41. fatty-acid--CoA ligase (octadecanoate), lipid particle, EC 6.2.1.3
   CoA + ATP + stearate <-> diphosphate + AMP + stearoyl-CoA  (lipid particle)
   Genes: YALI0D17864g
   Evidence: PMID 22345606
   Note: Reaction included due to orthology and bidirectional BLAST with S. cerevisiae gene, added by getModelFromHomology

42. fatty-acid--CoA ligase (octadecenoate), lipid particle, EC 6.2.1.3
   CoA + ATP + oleate <-> diphosphate + AMP + oleoyl-CoA  (lipid particle)
   Genes: YALI0D17864g
   Evidence: PMID 22345606
   Note: Reaction included due to orthology and bidirectional BLAST with S. cerevisiae gene, added by getModelFromHomology

43. fatty-acid--CoA ligase (arachidate), cell envelope, EC 6.2.1.3
   ATP + CoA + arachidate <-> AMP + diphosphate + icosanoyl-CoA  (cell envelope)
   Genes: YALI0D17864g
   Evidence: PMID 22345606
   Note: Reaction included due to orthology and bidirectional BLAST with S. cerevisiae gene, added by getModelFromHomology

44. fatty-acid--CoA ligase (behenate), cell envelope, EC 6.2.1.3
   ATP + CoA + behenate <-> AMP + diphosphate + docosanoyl-CoA  (cell envelope)
   Genes: YALI0D17864g
   Evidence: PMID 22345606
   Note: Reaction included due to orthology and bidirectional BLAST with S. cerevisiae gene, added by getModelFromHomology

45. fatty-acid--CoA ligase (lignoceric acid), cell envelope, EC 6.2.1.3
   ATP + CoA + lignoceric acid <-> AMP + diphosphate + tetracosanoyl-CoA  (cell envelope)
   Genes: YALI0D17864g
   Evidence: PMID 22345606
   Note: Reaction included due to orthology and bidirectional BLAST with S. cerevisiae gene, added by getModelFromHomology

46. fatty-acid--CoA ligase (cerotic acid), cell envelope, EC 6.2.1.3
   ATP + CoA + cerotic acid <-> AMP + diphosphate + hexacosanoyl-CoA  (cell envelope)
   Genes: YALI0D17864g
   Evidence: PMID 22345606
   Note: Reaction included due to orthology and bidirectional BLAST with S. cerevisiae gene, added by getModelFromHomology

47. fatty acyl-CoA transport via ABC system (C12:0)
   ATP [cytoplasm] + H2O [cytoplasm] + lauroyl-CoA [cytoplasm] -> ADP [cytoplasm] + H+ [cytoplasm] + lauroyl-CoA [peroxisome] + phosphate [cytoplasm]
   Genes: YALI0D04246g and YALI0A06655g
   Evidence: PMID 17010456
   Note: Reaction included due to orthology with S. cerevisiae gene, added by getModelFromHomology

48. fatty acyl-CoA transport via ABC system (C14:0)
   ATP [cytoplasm] + H2O [cytoplasm] + myristoyl-CoA [cytoplasm] -> ADP [cytoplasm] + H+ [cytoplasm] + myristoyl-CoA [peroxisome] + phosphate [cytoplasm]
   Genes: YALI0D04246g and YALI0A06655g
   Evidence: PMID 17010456
   Note: Reaction included due to orthology with S. cerevisiae gene, added by getModelFromHomology

49. fatty acyl-CoA transport via ABC system (C16:0)
   ATP [cytoplasm] + H2O [cytoplasm] + palmitoyl-CoA [cytoplasm] -> ADP [cytoplasm] + H+ [cytoplasm] + palmitoyl-CoA [peroxisome] + phosphate [cytoplasm]
   Genes: YALI0D04246g and YALI0A06655g
   Evidence: PMID 17010456
   Note: Reaction included due to orthology with S. cerevisiae gene, added by getModelFromHomology

50. fatty acyl-CoA transport via ABC system (C16:1)
   ATP [cytoplasm] + H2O [cytoplasm] + palmitoleoyl-CoA [cytoplasm] -> ADP [cytoplasm] + H+ [cytoplasm] + phosphate [cytoplasm] + palmitoleoyl-CoA [peroxisome]
   Genes: YALI0D04246g and YALI0A06655g
   Evidence: PMID 17010456
   Note: Reaction included due to orthology with S. cerevisiae gene, added by getModelFromHomology

51. acyl-CoA oxidase (palmitoleoyl-CoA), EC 1.3.3.6
   oxygen + palmitoleoyl-CoA -> hydrogen peroxide + trans-2,cis-9-hexadecadienoyl-CoA  (peroxisome)
   Genes: YALI0E32835g or YALI0E06567g or YALI0D24750g or YALI0C23859g or YALI0E27654g or YALI0F10857g
   Evidence: PMID 12697341
   Note: POX2, POX4, POX5

52. fatty acyl-CoA transport via ABC system (C18:0)
   ATP [cytoplasm] + H2O [cytoplasm] + stearoyl-CoA [cytoplasm] -> ADP [cytoplasm] + H+ [cytoplasm] + phosphate [cytoplasm] + stearoyl-CoA [peroxisome]
   Genes: YALI0D04246g and YALI0A06655g
   Evidence: PMID 17010456
   Note: Reaction included due to orthology with S. cerevisiae gene, added by getModelFromHomology

53. acyl-CoA oxidase (octadecanoyl-CoA), EC 1.3.3.6
   oxygen + stearoyl-CoA -> hydrogen peroxide + trans-octadec-2-enoyl-CoA  (peroxisome)
   Genes: YALI0D24750g

54. fatty acyl-CoA transport via ABC system (C18:1)
   ATP [cytoplasm] + H2O [cytoplasm] + oleoyl-CoA [cytoplasm] -> ADP [cytoplasm] + H+ [cytoplasm] + oleoyl-CoA [peroxisome] + phosphate [cytoplasm]
   Genes: YALI0D04246g and YALI0A06655g
   Evidence: PMID 17010456
   Note: Reaction included due to orthology with S. cerevisiae gene, added by getModelFromHomology

55. acyl-CoA oxidase (oleoyl-CoA), EC 1.3.3.6
   oleoyl-CoA + oxygen -> hydrogen peroxide + trans-2,cis-9-octadecadienoyl-CoA  (peroxisome)
   Genes: YALI0E32835g or YALI0E06567g or YALI0D24750g or YALI0C23859g or YALI0E27654g or YALI0F10857g
   Evidence: PMID 12697341
   Note: POX2, POX4, POX5

56. fatty acyl-CoA transport via ABC system (C20:0)
   ATP [cytoplasm] + H2O [cytoplasm] + icosanoyl-CoA [cytoplasm] -> ADP [cytoplasm] + H+ [cytoplasm] + phosphate [cytoplasm] + icosanoyl-CoA [peroxisome]
   Genes: YALI0D04246g and YALI0A06655g
   Evidence: PMID 17010456
   Note: Reaction included due to orthology with S. cerevisiae gene, added by getModelFromHomology

57. acyl-CoA oxidase (icosanoyl-CoA), EC 1.3.3.6
   oxygen + icosanoyl-CoA -> hydrogen peroxide + trans-icos-2-enoyl-CoA  (peroxisome)
   Genes: YALI0E32835g or YALI0E06567g or YALI0D24750g or YALI0C23859g or YALI0E27654g or YALI0F10857g
   Evidence: PMID 12697341
   Note: POX2, POX4, POX5

58. fatty acyl-CoA transport via ABC system (C22:0)
   ATP [cytoplasm] + H2O [cytoplasm] + docosanoyl-CoA [cytoplasm] -> ADP [cytoplasm] + H+ [cytoplasm] + phosphate [cytoplasm] + docosanoyl-CoA [peroxisome]
   Genes: YALI0D04246g and YALI0A06655g
   Evidence: PMID 17010456
   Note: Reaction included due to orthology with S. cerevisiae gene, added by getModelFromHomology

59. acyl-CoA oxidase (docosanoyl-CoA), EC 1.3.3.6
   oxygen + docosanoyl-CoA -> hydrogen peroxide + trans-docos-2-enoyl-CoA  (peroxisome)
   Genes: YALI0E32835g or YALI0E06567g or YALI0D24750g or YALI0C23859g or YALI0E27654g or YALI0F10857g
   Evidence: PMID 12697341
   Note: POX2, POX4, POX5

60. fatty acyl-CoA transport via ABC system (C24:0)
   ATP [cytoplasm] + H2O [cytoplasm] + tetracosanoyl-CoA [cytoplasm] -> ADP [cytoplasm] + H+ [cytoplasm] + phosphate [cytoplasm] + tetracosanoyl-CoA [peroxisome]
   Genes: YALI0D04246g and YALI0A06655g
   Evidence: PMID 17010456
   Note: Reaction included due to orthology with S. cerevisiae gene, added by getModelFromHomology

61. fatty acyl-CoA transport via ABC system (C26:0)
   ATP [cytoplasm] + H2O [cytoplasm] + hexacosanoyl-CoA [cytoplasm] -> ADP [cytoplasm] + H+ [cytoplasm] + hexacosanoyl-CoA [peroxisome] + phosphate [cytoplasm]
   Genes: YALI0D04246g and YALI0A06655g
   Evidence: PMID 17010456
   Note: Reaction included due to orthology with S. cerevisiae gene, added by getModelFromHomology

62. acyl-CoA oxidase (hexacosanoyl-CoA), EC 1.3.3.6
   hexacosanoyl-CoA + oxygen -> hydrogen peroxide + trans-hexacos-2-enoyl-CoA  (peroxisome)
   Genes: YALI0D24750g

63. acetyl-CoA C-acyltransferase (acetyl-CoA), EC 2.3.1.16
   CoA + acetoacetyl-CoA -> 2 acetyl-CoA  (peroxisome)
   Genes: YALI0E18568g
   Evidence: PMID 12697341
   Note: Reaction included due to orthology and bidirectional BLAST with S. cerevisiae gene, added by getModelFromHomology

64. acetyl-CoA C-acyltransferase (butanoyl-CoA), EC 2.3.1.16
   CoA + 3-oxohexanoyl-CoA -> acetyl-CoA + butanoyl-CoA  (peroxisome)
   Genes: YALI0E18568g
   Evidence: PMID 12697341
   Note: Reaction included due to orthology and bidirectional BLAST with S. cerevisiae gene, added by getModelFromHomology

65. acyl-CoA oxidase (butanoyl-CoA), EC 1.3.3.6
   oxygen + butanoyl-CoA -> hydrogen peroxide + trans-but-2-enoyl-CoA  (peroxisome)
   Genes: YALI0D24750g or YALI0D27654g or YALI0C23859g
   Evidence: PMID 12697341
   Note: POX3, POX4, POX5

66. acetyl-CoA C-acyltransferase (hexanoyl-CoA), EC 2.3.1.16
   CoA + 3-oxooctanoyl-CoA -> acetyl-CoA + hexanoyl-CoA  (peroxisome)
   Genes: YALI0E18568g
   Evidence: PMID 12697341
   Note: Reaction included due to orthology and bidirectional BLAST with S. cerevisiae gene, added by getModelFromHomology

67. acyl-CoA oxidase (hexanoyl-CoA), EC 1.3.3.6
   oxygen + hexanoyl-CoA -> hydrogen peroxide + trans-hex-2-enoyl-CoA  (peroxisome)
   Genes: YALI0D24750g or YALI0D27654g or YALI0C23859g
   Evidence: PMID 12697341
   Note: POX3, POX4, POX5

68. acetyl-CoA C-acyltransferase (stearoyl-CoA), EC 2.3.1.16
   CoA + 3-oxoicosanoyl-CoA -> acetyl-CoA + stearoyl-CoA  (peroxisome)
   Genes: YALI0E18568g
   Evidence: PMID 12697341
   Note: Reaction included due to orthology and bidirectional BLAST with S. cerevisiae gene, added by getModelFromHomology

69. acetyl-CoA C-acyltransferase (icosanoyl-CoA), EC 2.3.1.16
   CoA + 3-oxodocosanoyl-CoA -> acetyl-CoA + icosanoyl-CoA  (peroxisome)
   Genes: YALI0E18568g
   Evidence: PMID 12697341
   Note: Reaction included due to orthology and bidirectional BLAST with S. cerevisiae gene, added by getModelFromHomology

70. acetyl-CoA C-acyltransferase (docosanoyl-CoA), EC 2.3.1.16
   CoA + 3-oxotetracosanoyl-CoA -> acetyl-CoA + docosanoyl-CoA  (peroxisome)
   Genes: YALI0E18568g
   Evidence: PMID 12697341
   Note: Reaction included due to orthology and bidirectional BLAST with S. cerevisiae gene, added by getModelFromHomology

71. acetyl-CoA C-acyltransferase (cis-tetradec-7-enoyl-CoA), EC 2.3.1.16
   CoA + 3-oxo-cis-hexadec-9-enoyl-CoA -> acetyl-CoA + cis-tetradec-7-enoyl-CoA  (peroxisome)
   Genes: YALI0E18568g
   Evidence: PMID 12697341
   Note: Reaction included due to orthology and bidirectional BLAST with S. cerevisiae gene, added by getModelFromHomology

72. acyl-CoA oxidase (cis-tetradec-7-enoyl-CoA), EC 1.3.3.6
   oxygen + cis-tetradec-7-enoyl-CoA -> hydrogen peroxide + trans-2,cis-7-tetradecadienoyl-CoA  (peroxisome)
   Genes: YALI0E32835g or YALI0E06567g or YALI0D24750g or YALI0C23859g or YALI0E27654g or YALI0F10857g
   Evidence: PMID 12697341
   Note: POX2, POX4, POX5

73. acetyl-CoA C-acyltransferase (cis-dodec-5-enoyl-CoA), EC 2.3.1.16
   CoA + 3-oxo-cis-tetradec-7-enoyl-CoA -> acetyl-CoA + cis-dodec-5-enoyl-CoA  (peroxisome)
   Genes: YALI0E18568g
   Evidence: PMID 12697341
   Note: Reaction included due to orthology and bidirectional BLAST with S. cerevisiae gene, added by getModelFromHomology

74. acyl-CoA oxidase (cis-dodec-5-enoyl-CoA), EC 1.3.3.6
   oxygen + cis-dodec-5-enoyl-CoA -> hydrogen peroxide + trans-2,cis-5-dodecadienoyl-CoA  (peroxisome)
   Genes: YALI0E32835g or YALI0E06567g or YALI0D24750g or YALI0C23859g or YALI0E27654g or YALI0F10857g
   Evidence: PMID 12697341
   Note: POX2, POX4, POX5

75. acetyl-CoA C-acyltransferase (cis-dec-3-enoyl-CoA), EC 2.3.1.16
   CoA + 3-oxo-cis-dodec-5-enoyl-CoA -> acetyl-CoA + cis-dec-3-enoyl-CoA  (peroxisome)
   Genes: YALI0E18568g
   Evidence: PMID 12697341
   Note: Reaction included due to orthology and bidirectional BLAST with S. cerevisiae gene, added by getModelFromHomology

76. acetyl-CoA C-acyltransferase (cis-hexadec-7-enoyl-CoA), EC 2.3.1.16
   CoA + 3-oxo-cis-octadec-9-enoyl-CoA -> acetyl-CoA + cis-hexadec-7-enoyl-CoA  (peroxisome)
   Genes: YALI0E18568g
   Evidence: PMID 12697341
   Note: Reaction included due to orthology and bidirectional BLAST with S. cerevisiae gene, added by getModelFromHomology

77. acyl-CoA oxidase (cis-hexadec-7-enoyl-CoA), EC 1.3.3.6
   oxygen + cis-hexadec-7-enoyl-CoA -> hydrogen peroxide + trans-2,cis-7-hexadecadienoyl-CoA  (peroxisome)
   Genes: YALI0E32835g or YALI0E06567g or YALI0D24750g or YALI0C23859g or YALI0E27654g or YALI0F10857g
   Evidence: PMID 12697341
   Note: POX2, POX4, POX5

78. acetyl-CoA C-acyltransferase (cis-tetradec-5-enoyl-CoA), EC 2.3.1.16
   CoA + 3-oxo-cis-hexadec-7-enoyl-CoA -> acetyl-CoA + cis-tetradec-5-enoyl-CoA  (peroxisome)
   Genes: YALI0E18568g
   Evidence: PMID 12697341
   Note: Reaction included due to orthology and bidirectional BLAST with S. cerevisiae gene, added by getModelFromHomology

79. acyl-CoA oxidase (cis-tetradec-5-enoyl-CoA), EC 1.3.3.6
   oxygen + cis-tetradec-5-enoyl-CoA -> hydrogen peroxide + trans-2,cis-5-tetradecadienoyl-CoA  (peroxisome)
   Genes: YALI0E32835g or YALI0E06567g or YALI0D24750g or YALI0C23859g or YALI0E27654g or YALI0F10857g
   Evidence: PMID 12697341
   Note: POX2, POX4, POX5

80. acetyl-CoA C-acyltransferase (cis-dodec-3-enoyl-CoA), EC 2.3.1.16
   CoA + 3-oxo-cis-tetradec-5-enoyl-CoA -> acetyl-CoA + cis-dodec-3-enoyl-CoA  (peroxisome)
   Genes: YALI0E18568g
   Evidence: PMID 12697341
   Note: Reaction included due to orthology and bidirectional BLAST with S. cerevisiae gene, added by getModelFromHomology

81. 2,4-dienoyl-CoA reductase (trans-2,trans-4-dodecadienoyl-CoA), EC 1.3.1.34
   H+ + NADPH + trans-2,trans-4-dodecadienoyl-CoA -> NADP(+) + trans-dodec-3-enoyl-CoA  (peroxisome)
   Genes: YALI0C03003g or YALI0D01694g or YALI0E14322g
   Evidence: PMID 12697341
   Note: Reaction included due to orthology and bidirectional BLAST with S. cerevisiae gene, added by getModelFromHomology

82. isocitrate dehydrogenase (NADP+), peroxisomal, EC 1.1.1.42
   isocitrate + NADP(+) -> 2-oxoglutarate + CO2 + NADPH  (peroxisome)
   Genes: YALI0F04095g
   Evidence: PMID 9175438
   Note: Reaction included due to orthology and bidirectional BLAST with S. cerevisiae gene, added by getModelFromHomology

83. 2,4-dienoyl-CoA reductase (trans-2,trans-4-tetradecadienoyl-CoA), EC 1.3.1.34
   H+ + NADPH + trans-2,trans-4-tetradecadienoyl-CoA -> NADP(+) + trans-tetradec-3-enoyl-CoA  (peroxisome)
   Genes: YALI0C03003g or YALI0D01694g or YALI0E14322g
   Evidence: PMID 12697341
   Note: Reaction included due to orthology and bidirectional BLAST with S. cerevisiae gene, added by getModelFromHomology

Genes: YALI0E18568g, YALI0D24750g, YALI0E16643g, YALI0F21197g, YALI0B10340g, YALI0E34265g, YALI0E34749g, YALI0F30987g, YALI0E16016g, YALI0F04095g, YALI0B16038g, YALI0F08283g, YALI0D17864g, YALI0D04246g, YALI0A06655g, YALI0D27654g, YALI0C23859g, YALI0E32835g, YALI0E06567g, YALI0E27654g, YALI0F10857g, YALI0C03003g, YALI0D01694g, YALI0E14322g